One subsystem of Published model iAbaylyiV4, a genome-scale metabolic model of Acinetobacter baylyi ADP1: 1 reaction and 1 gene.
The model file names no subsystems; reactions are grouped by the subsystem or pathway that their identifiers have in BiGG, VMH, KEGG or MetaCyc, so a group may be only a fragment of its pathway.

1. glycerol kinase
   atp + glycerol → adp + glycerol-3-phosphate  (cytosol)
   Genes: glpK

Subsystem: glycerol degradation I